One subsystem of AUG15_reduced_model_CF_WT_P4_Bio141 (LewisLabUCSD/iCHO3K), a genome-scale metabolic model of an organism or community that the file does not name: 18 reactions and 26 genes.

- nicotinamide adenine dinucleotide phosphate + isocitrate <-> proton + nicotinamide adenine dinucleotide phosphate - reduced + oxalatosuccinate(3-) in the cytosol. isocitrate dehydrogenase (NADP) (EC 1.1.1.42), encoded by Idh1 or LOC100761102.
- proton + oxalatosuccinate(3-) <-> 2-oxoglutarate + co2 in the cytosol. oxalosuccinate carboxy-lyase (EC 1.1.1.42), encoded by Idh1 or LOC100761102.
- fumarate + h2o <-> (s)-malate(2-) in the cytosol. fumarase (EC 4.2.1.2), encoded by Fh.
- nicotinamide adenine dinucleotide + (s)-malate(2-) <-> proton + nicotinamide adenine dinucleotide - reduced + oxaloacetate in the cytosol. malate dehydrogenase (EC 1.1.1.299, 1.1.1.37), encoded by Mdh1b or Mdh1.
- nicotinamide adenine dinucleotide phosphate + isocitrate -> 2-oxoglutarate + co2 + nicotinamide adenine dinucleotide phosphate - reduced in the cytosol. isocitrate dehydrogenase (NADP), encoded by Idh1 or LOC100761102.
- isocitrate + nicotinamide adenine dinucleotide phosphate -> 2-oxoglutarate + co2 + nicotinamide adenine dinucleotide phosphate - reduced in the peroxisome. Isocitrate dehydrogenase (NADP+) (EC 1.1.1.42), encoded by Idh1 or LOC100761102.
- succinate + ubiquinone-10 -> ubiquinol-10 + fumarate in the mitochondrion. Succinate:Ubiquinone Oxidoreductase, encoded by Sdha and Sdhb and Sdhc and Sdhd.
- h2o + fumarate <-> (s)-malate(2-) in the mitochondrion. fumarase, mitochondrial (EC 4.2.1.2), encoded by Fh.
- nicotinamide adenine dinucleotide + (s)-malate(2-) <-> proton + oxaloacetate + nicotinamide adenine dinucleotide - reduced in the mitochondrion. malate dehydrogenase, mitochondrial (EC 1.1.1.299, 1.1.1.37), encoded by Mdh2.
- h2o + acetyl-coa + oxaloacetate -> coenzyme a + proton + citrate in the mitochondrion. citrate synthase (EC 2.3.3.1, 2.3.3.16, 2.3.3.3), encoded by Cs.
- citrate <-> h2o + cis-aconitate in the mitochondrion. Aconitase (half-reaction A, Citrate hydro-lyase), encoded by Aco2.
- isocitrate <-> h2o + cis-aconitate in the mitochondrion. Aconitase (half-reaction B, Isocitrate hydro-lyase), encoded by Aco2.
- citrate <-> isocitrate in the mitochondrion. Aconitate hydratase (EC 4.2.1.3), encoded by Aco2.
- nicotinamide adenine dinucleotide + isocitrate -> 2-oxoglutarate + nicotinamide adenine dinucleotide - reduced + co2 in the mitochondrion. Isocitrate dehydrogenase (NAD+) (EC 1.1.1.286, 1.1.1.41), encoded by (Idh3a and Idh3b and Idh3g) or LOC100772968.
- coenzyme a + 2-oxoglutarate + nicotinamide adenine dinucleotide -> nicotinamide adenine dinucleotide - reduced + co2 + succinyl-coa in the mitochondrion. 2-oxoglutarate dehydrogenase (EC 1.2.1.52, 1.2.4.2, 1.8.1.4), encoded by (Dld or LOC113833384) and Dlst and (Ogdh or Ogdhl).
- coenzyme a + succinate + gtp c10h12n5o14p3 <-> phosphate + succinyl-coa + gdp c10h12n5o11p2 in the mitochondrion. Succinate--CoA ligase (GDP-forming) (EC 6.2.1.4), encoded by Suclg1 and Suclg2.
- coenzyme a + succinate + atp c10h12n5o13p3 <-> adp c10h12n5o10p2 + phosphate + succinyl-coa in the mitochondrion. Succinate--CoA ligase (ADP-forming) (EC 6.2.1.5), encoded by Suclg1 and Sucla2.
- nicotinamide adenine dinucleotide phosphate + isocitrate <-> 2-oxoglutarate + co2 + nicotinamide adenine dinucleotide phosphate - reduced in the mitochondrion. Isocitrate dehydrogenase (NADP+), encoded by Idh2 or LOC100764431.

Genes: Aco2, Idh1, LOC100761102, Dld, LOC113833384, Dlst, Ogdh, Ogdhl, Cs, Fh, Idh3a, Idh3b, Idh3g, LOC100772968, Idh2, LOC100764431, Mdh1b, Mdh1, Mdh2, Sdha, Sdhb, Sdhc, Sdhd, Suclg1, Suclg2, Sucla2

Subsystem: CITRIC ACID CYCLE